One subsystem of AGORA2 Salmonella enterica subsp enterica serovar Enteritidis str 18569, a genome-scale metabolic model of Salmonella enterica subsp enterica serovar Enteritidis str 18569, version 2.01: 6 reactions and 4 genes.

1. UDP-apiose:apigenin 7-O-beta-D-glucoside 2-O-beta-D-apiofuranosyltransferase
   Apigenin 7-O-beta-D-glucoside + UDP-apiose <=> Apigenin 7-O-[beta-D-apiosyl-(1->2)-beta-D-glucoside] + H+ + UDP  (cytosol)
   Genes: SEE18569_RS17000

2. arabinotriose arabinosidase, periplasmatic
   Arabinotriose + 2 H2O => 3 L-arabinose  (periplasm)

3. ATP:L-arabinose 1-phosphotransferase
   L-arabinose + ATP <=> ADP + beta-L-Arabinose 1-phosphate  (cytosol)
   Genes: SEE18569_RS21660 or WP_000143967.1

4. a-galactosidase (melibiose), EC 3.2.1.22
   H2O + Melibiose => D-Galactose + D-glucose  (cytosol)
   Genes: SEE18569_RS20465

5. a-galactosidase (stachyose), EC 3.2.1.22
   H2O + Stachyose <=> D-Galactose + Raffinose  (cytosol)
   Genes: SEE18569_RS20465

6. Raffinose galactohydrolase, EC 3.2.1.22
   H2O + Raffinose => D-Galactose + Sucrose  (cytosol)
   Genes: SEE18569_RS20465

Genes: SEE18569_RS17000, SEE18569_RS21660, WP_000143967.1, SEE18569_RS20465

Subsystem: Plant polysaccharide degradation